Valine, leucine, and isoleucine metabolism in an organism or community that the file does not name
Subsystem of bg11-EX_photon_e:95.61-rnase_mutant_30Context_Model (extrevaro/e-merlin), a genome-scale metabolic model of an organism or community that the file does not name. It holds 17 reactions and 13 genes.
The model file names no subsystems; reactions are grouped by the subsystem or pathway that their identifiers have in BiGG, VMH, KEGG or MetaCyc, so a group may be only a fragment of its pathway.

1. Acetolactate synthase (ACLS), EC 2.2.1.6
   H+ + 2 Pyruvate → CO2 + (S)-2-Acetolactate  (cytosol)
   Genes: SGL_RS09105 and SGL_RS09150 and SGL_RS13860

2. Ketol-acid reductoisomerase (2,3-dihydroxy-3-methylbutanoate) (KARA1), EC 1.1.1.383, 1.1.1.86
   H+ + NADPH + (S)-2-Acetolactate → NADP+ + (R)-2,3-Dihydroxy-3-methylbutanoate  (cytosol)
   Genes: SGL_RS17215

3. Dihydroxy-acid dehydratase (2,3-dihydroxy-3-methylbutanoate) (DHAD1), EC 4.2.1.9
   (R)-2,3-Dihydroxy-3-methylbutanoate → H2O + 3-Methyl-2-oxobutanoate  (cytosol)
   Genes: SGL_RS18015

4. 2-isopropylmalate synthase (IPPS), EC 2.3.3.13
   H2O + Acetyl-CoA + 3-Methyl-2-oxobutanoate → H+ + CoA + 3-Carboxy-3-hydroxy-4-methylpentanoate  (cytosol)
   Genes: SGL_RS11140 or SGL_RS12850

5. 2-isopropylmalate hydratase (IPPMIb), EC 4.2.1.33
   H2O + 2-Isopropylmaleate ⇌ 3-Carboxy-3-hydroxy-4-methylpentanoate  (cytosol)
   Genes: SGL_RS10800 and SGL_RS17620

6. Valine transaminase (VALTA), EC 2.6.1.42, 2.6.1.6
   2-Oxoglutarate + L-Valine ⇌ L-Glutamate + 3-Methyl-2-oxobutanoate  (cytosol)
   Genes: SGL_RS16510

7. Isoleucine transaminase (ILETA), EC 2.6.1.42
   2-Oxoglutarate + L-Isoleucine ⇌ L-Glutamate + (S)-3-Methyl-2-oxopentanoate  (cytosol)
   Genes: SGL_RS16510

8. Leucine transaminase (irreversible) (LEUTAi), EC 2.6.1.42, 2.6.1.6, 2.6.1.67
   L-Glutamate + 4-Methyl-2-oxopentanoate → 2-Oxoglutarate + L-Leucine  (cytosol)
   Genes: SGL_RS16510

9. Leucine transaminase (LEUTA), EC 2.6.1.42, 2.6.1.6, 2.6.1.67
   2-Oxoglutarate + L-Leucine ⇌ L-Glutamate + 4-Methyl-2-oxopentanoate  (cytosol)
   Genes: SGL_RS16510

10. 3-hydroxyisobutyrate dehydrogenase (HIBDkt), EC 1.1.1.35
   NAD+ + 3-Hydroxy-2-methylpropanoate → H+ + NADH + (S)-Methylmalonate semialdehyde  (cytosol)
   Genes: SGL_RS13640

11. 3-isopropylmalate dehydrogenase (IPMD), EC 1.1.1.85
   NAD+ + 3-Carboxy-2-hydroxy-4-methylpentanoate → H+ + NADH + 3-Carboxy-4-methyl-2-oxopentanoate  (cytosol)
   Genes: SGL_RS09375

12. 2-Oxo-4-methyl-3-carboxypentanoate decarboxylation (OMCDC), EC 1.1.1.85
   H+ + 3-Carboxy-4-methyl-2-oxopentanoate → CO2 + 4-Methyl-2-oxopentanoate  (cytosol)

13. 3-isopropylmalate dehydratase (IPPMIa), EC 4.2.1.33
   3-Carboxy-2-hydroxy-4-methylpentanoate ⇌ H2O + 2-Isopropylmaleate  (cytosol)
   Genes: SGL_RS10800 and SGL_RS17620

14. L-threonine deaminase (THRD_L), EC 4.3.1.19
   L-Threonine → Ammonium + 2-Oxobutanoate  (cytosol)
   Genes: SGL_RS06140

15. 2-aceto-2-hydroxybutanoate synthase (ACHBS), EC 2.2.1.6
   H+ + Pyruvate + 2-Oxobutanoate → CO2 + (S)-2-Aceto-2-hydroxybutanoate  (cytosol)
   Genes: SGL_RS09105 and SGL_RS09150 and SGL_RS13860

16. Ketol-acid reductoisomerase (2-Acetolactate) (KARA2), EC 1.1.1.86
   H+ + NADPH + (S)-2-Aceto-2-hydroxybutanoate → NADP+ + (R)-2,3-Dihydroxy-3-methylpentanoate  (cytosol)
   Genes: SGL_RS17215

17. Dihydroxy-acid dehydratase (2,3-dihydroxy-3-methylpentanoate) (DHAD2), EC 4.2.1.9
   (R)-2,3-Dihydroxy-3-methylpentanoate → H2O + (S)-3-Methyl-2-oxopentanoate  (cytosol)
   Genes: SGL_RS18015

Genes: SGL_RS09105, SGL_RS09150, SGL_RS13860, SGL_RS13640, SGL_RS16510, SGL_RS18015, SGL_RS09375, SGL_RS10800, SGL_RS17620, SGL_RS11140, SGL_RS12850, SGL_RS17215, SGL_RS06140